One subsystem of lane122s000601_bin.10.s (franciscozorrilla/soil_auxo), a genome-scale metabolic model of an organism or community that the file does not name: 3 reactions and 2 genes.
The model file names no subsystems; reactions are grouped by the subsystem or pathway that their identifiers have in BiGG, VMH, KEGG or MetaCyc, so a group may be only a fragment of its pathway.

reaction | equation | compartment | EC | gene rule | PMID
Glycerate kinase | ATP + (R)-Glycerate -> 3-Phospho-D-glycerate + ADP + H+ | cytosol | 2.7.1.31 | NODE_20_length_31289_cov_2_643086_17 | -
Glycolate dehydrogenase (NAD) | Glyoxylate + H+ + NADH -> Glycolate + NAD+ | cytosol | 1.1.1.26, 1.1.1.29, 1.1.1.79 | NODE_48_length_21586_cov_2_661862_3 | -
Glycolate dehydrogenase (NADP) | Glyoxylate + H+ + NADPH -> Glycolate + NADP+ | cytosol | 1.1.1.79 | NODE_48_length_21586_cov_2_661862_3 | -

Genes: NODE_20_length_31289_cov_2_643086_17, NODE_48_length_21586_cov_2_661862_3

Subsystem: Glyoxylate Metabolism